De Novo Triacylglycerol Biosynthesis TG(18:2(9Z,12Z)/18:1(11Z)/22:5(7Z,10Z,13Z,16Z,19Z)) (SMP0156723)

Organism: Bos taurus
Category: Metabolite Pathway / Metabolic
Propagated by homology from SMP0024234

Reactions among these elements
1. Dihydroxyacetone phosphate + NADH => Glycerol 3-phosphate + NAD; catalyst: Glycerol-3-phosphate dehydrogenase [NAD(+)], cytoplasmic (GPD1)
2. Linoleoyl-CoA + Glycerol 3-phosphate => Coenzyme A + LysoPA(18:2(9Z,12Z)/0:0); catalyst: Glycerol-3-phosphate acyltransferase (GNPAT), glycerol-3-phosphate acyltransferase
3. LysoPA(18:2(9Z,12Z)/0:0) + cis-Vaccenoyl-CoA => Coenzyme A + PA(18:2(9Z,12Z)/18:1(11Z)); catalyst: 1-Acyl-sn-glycerol-3-phosphate acyltransferase
4. PA(18:2(9Z,12Z)/18:1(11Z)) + Water => DG(18:2(9Z,12Z)/18:1(11Z)/0:0) + Phosphate; catalyst: Phosphatidate phosphatase
5. DG(18:2(9Z,12Z)/18:1(11Z)/0:0) + Clupanodonoyl-CoA => TG(18:2(9Z,12Z)/18:1(11Z)/22:5(7Z,10Z,13Z,16Z,19Z)) + Coenzyme A; catalyst: Diacylglycerol O-acyltransferase

Proteins
Glycerol-3-phosphate dehydrogenase [NAD(+)], cytoplasmic (GPD1, Q5EA88)

Metabolites
cis-Vaccenoyl-CoA; Clupanodonoyl-CoA; Coenzyme A; DG(18:2(9Z,12Z)/18:1(11Z)/0:0); Dihydroxyacetone phosphate; Glycerol 3-phosphate; Hydrogen Ion; Linoleoyl-CoA; LysoPA(18:2(9Z,12Z)/0:0); NAD; NADH; PA(18:2(9Z,12Z)/18:1(11Z)); Phosphate; TG(18:2(9Z,12Z)/18:1(11Z)/22:5(7Z,10Z,13Z,16Z,19Z)); Water

Description
A triglyceride (TG, triacylglycerol, TAG, or triacylglyceride) is an ester derived from glycerol and three fatty acids. Triglycerides are the main constituents of body fat in humans and other animals, as well as vegetable fat. They are also present in the blood to enable the bidirectional transference of adipose fat and blood glucose from the liver, and are a major component of human skin oils. (Wikipedia) De novo biosynthesis of triglycerides is also known as the phosphatidic acid pathway, and it is mainly associated with the liver and adipose tissue. All membrane-localized enzymes are coloured dark green in the image. First, dihydroxyacetone phosphate (or glycerone phosphate) from glycolysis is used by the cytosolic enzyme glycerol-3-phosphate dehydrogenase [NAD(+)] to synthesize sn-glycerol 3-phosphate. Second, the mitochondrial outer membrane enzyme glycerol-3-phosphate acyltransferase esterifies an acyl-group to the sn-1 position of sn-glycerol 3-phosphate to form 1-acyl-sn-glycerol 3-phosphate (lysophosphatidic acid or LPA). The next three steps are localized to the endoplasmic reticulum membrane. The enzyme 1-acyl-sn-glycerol-3-phosphate acyltransferase converts LPA into phosphatidic acid (1,2-diacyl-sn-glycerol 3-phosphate) by esterifying an acyl-group to the sn-2 position of the glycerol backbone. Next, magnesium-dependent phosphatidate phosphatase catalyzes the conversion of phosphatidic acid into diacylglycerol. Last, the enzyme diacylglycerol O-acyltransferase synthesizes triacylglycerol from diacylglycerol and a fatty acyl-CoA.

References
PMID 16305752, PMID 16276094, PMID 11860120, PMID 19393038, PMID 11827942, PMID 12077321